akk_GCF_023516715.1 (Zhangjyfree/fast-mic-manuscript): L-proline biosynthesis I
Organism: an organism or community that the file does not name
4 reactions and 2 genes.

1. L-glutamate-5-semialdehyde:NADP+ 5-oxidoreductase (phosphorylating) (rxn02373_c0), EC 1.2.1.41
   H+ + NADPH + L-Glutamyl 5-phosphate => Phosphate + NADP + L-Glutamate5-semialdehyde  (cytosol)
   Genes: NZ_JAMGSI010000002_1_853
   KEGG R03313; MetaNetX MNXR99896

2. L-glutamate 5-semialdehyde dehydratase (spontaneous) (rxn02374_c0)
   L-Glutamate5-semialdehyde => H2O + H+ + 1-Pyrroline-5-carboxylate  (cytosol)
   KEGG R03314; MetaNetX MNXR99897

3. (S)-4-Amino-5-oxopentanoate:NADP+ 5-oxidoreductase (rxn02990_c0), EC 1.2.1.41
   NADPH + L-Glutamyl 1-phosphate => Phosphate + NADP + L-Glutamate1-semialdehyde  (cytosol)
   Genes: NZ_JAMGSI010000002_1_853

4. proline oxidase (rxn13741_c0), EC 1.5.5.2
   L-Proline + Ubiquinone-8 => H+ + 1-Pyrroline-5-carboxylate + Ubiquinol-8  (cytosol)
   Genes: NZ_JAMGSI010000001_1_1085

Genes: NZ_JAMGSI010000002_1_853, NZ_JAMGSI010000001_1_1085